One subsystem of EMBL GEMs Mycobacterium vanbaalenii PYR 1, a genome-scale metabolic model of Mycobacterium vanbaalenii PYR 1: 5 reactions and 13 genes.
The model file names no subsystems; reactions are grouped by the subsystem or pathway that their identifiers have in BiGG, VMH, KEGG or MetaCyc, so a group may be only a fragment of its pathway.

1. Glutamine synthetase, EC 6.3.1.2
   ATP + L-Glutamate + Ammonium → ADP + L-Glutamine + H+ + Phosphate  (cytosol)
   Genes: WP_011777887.1 or WP_011779089.1 or WP_011781186.1 or WP_011782628.1 or (WP_011779504.1 and WP_011780134.1 and WP_011780782.1 and WP_011780791.1)

2. Glutamate synthase (NADPH), EC 1.4.1.13
   2-Oxoglutarate + L-Glutamine + H+ + Nicotinamide adenine dinucleotide phosphate - reduced → 2 L-Glutamate + Nicotinamide adenine dinucleotide phosphate  (cytosol)
   Genes: WP_011782814.1 and WP_036375773.1

3. Glutamate Decarboxylase, EC 4.1.1.15
   L-Glutamate + H+ → 4-Aminobutanoate + CO2  (cytosol)
   Genes: WP_011778741.1

4. Glutamate dehydrogenase  NAD, EC 1.4.1.4
   L-Glutamate + H2O + Nicotinamide adenine dinucleotide → 2-Oxoglutarate + H+ + Nicotinamide adenine dinucleotide - reduced + Ammonium  (cytosol)
   Genes: WP_011781225.1

5. Glutamate dehydrogenase (NADP), EC 1.4.1.4
   L-Glutamate + H2O + Nicotinamide adenine dinucleotide phosphate ⇌ 2-Oxoglutarate + H+ + Nicotinamide adenine dinucleotide phosphate - reduced + Ammonium  (cytosol)
   Genes: WP_011781951.1

Subsystem: Glutamate metabolism